61171.0 (lanl/friendlyNets): Reactions with no subsystem (part 2 of 2)
Organism: Holdemania filiformis
204 reactions and 199 genes.

reaction | equation | compartment | EC | gene rule | PMID
CDP-diacylglycerol synthetase (n-C14:1) | CTP + 1,2-ditetradec-7-enoyl-sn-glycerol 3-phosphate -> CDP-1,2-ditetradec-7-enoylglycerol + PPi + H+ | cytosol | 2.7.7.41 | WP_006060157.1 | -
anteisoheptadecanoyl-Diacylglycerol kinase | 1,2-Dianteisoheptadecanoyl-sn-glycerol + ATP <-> 1,2-dianteisoheptadecanoyl-sn-glycerol 3-phosphate + ADP | cytosol | 2.7.1.107 | WP_270189902.1 | -
anteisoheptadecanoyl-phosphatidate cytidylyltransferase | CTP + 1,2-dianteisoheptadecanoyl-sn-glycerol 3-phosphate -> CDP-1,2-dianteisoheptadecanoylglycerol + PPi + H+ | cytosol | 2.7.7.41 | WP_006060157.1 | -
NAD kinase (dTTP) | TTP + NAD -> dTDP + NADP + H+ | cytosol | 2.7.1.23 | WP_270191124.1 | -
palmitoyl-lipoteichoic acid synthesis (n=24), linked, N-acetylglucosamine substituted | Palmitoyllipoteichoic acid (n=24), linked, unsubstituted + 24 UDP-N-acetylglucosamine <-> Palmitoyllipoteichoic acid (n=24), linked, N-acetyl-D-glucosamine + 24 UDP | cytosol | 2.7.8.- | WP_270190334.1 | -
methionyl aminopeptidase | gly-pro-L + H2O -> L-Proline + Glycine | cytosol | - | WP_270190717.1 or WP_006058586.1 or WP_270190659.1 or WP_270190859.1 or WP_270190717.1 | -
FACOAL150(anteiso) | fa4 + ATP + CoA -> fa4coa + PPi + AMP | cytosol | 6.2.1.3 | WP_006058810.1 | -
N-Acetyl-D-glucosamine(anhydrous)N-Acetylmuramyl-tetrapeptide beta -1,4-N-acetylglucosaminidase | N-Acetyl-D-glucosamine(anhydrous)N-Acetylmuramyl-tetrapeptide + H2O <-> N-Acetyl-D-glucosamine + 1,6-anhydrous-N-Acetylmuramyl-tetrapeptide | cytosol | - | WP_270191852.1 | -
anhydrous-N-Acetylmuramyl-tetrapeptide amidase | H2O + 1,6-anhydrous-N-Acetylmuramyl-tetrapeptide <-> L-alanine-D-glutamate-meso-2,6-diaminoheptanedioate-D-alanine + 1,6-anhydrous-N-Acetylmuramate | cytosol | - | WP_270191672.1 or WP_270191694.1 | -
N-Acetyl-D-glucosamine(anhydrous)N-Acetylmuramyl-tetrapeptide amidase | H2O + N-Acetyl-D-glucosamine(anhydrous)N-Acetylmuramyl-tetrapeptide <-> L-alanine-D-glutamate-meso-2,6-diaminoheptanedioate-D-alanine + N-Acetyl-D-glucosamine(anhydrous)N-Acetylmuramic acid | cytosol | - | WP_270191672.1 or WP_270191694.1 | -
N-Acetyl-D-glucosamine(anhydrous)N-Acetylmuramyl-tripeptide amidase | N-Acetyl-D-glucosamine(anhydrous)N-Acetylmuramyl-tripeptide + H2O <-> L-alanine-D-glutamate-meso-2,6-diaminoheptanedioate + N-Acetyl-D-glucosamine(anhydrous)N-Acetylmuramic acid | cytosol | - | WP_270191672.1 or WP_270191694.1 | -
anhydrous-N-Acetylmuramyl-tripeptide amidase | 1,6-anhydrous-N-Acetylmuramyl-tripeptide + H2O <-> 1,6-anhydrous-N-Acetylmuramate + L-alanine-D-glutamate-meso-2,6-diaminoheptanedioate | cytosol | - | WP_270191672.1 or WP_270191694.1 | -
lactate oxidation | L-Lactate + Ubiquinone-8 -> Ubiquinol-8 + Pyruvate | cytosol | 1.1.2.3 | WP_270191999.1 or WP_270192005.1 | -
UTP:pyruvate 2-O-phosphotransferase | UTP + Pyruvate -> UDP + Phosphoenolpyruvate + H+ | cytosol | 2.7.1.40 | WP_039864319.1 | -
pyruvate ferredoxin oxidoreductase | Reducedferredoxin + CO2 + Acetyl-CoA + H+ <-> Oxidizedferredoxin + CoA + Pyruvate | cytosol | 1.2.7.1 | WP_006058902.1 or WP_270190663.1 or WP_270190662.1 or WP_270190663.1 or WP_270190662.1 | -
CTP:pyruvate 2-O-phosphotransferase | Pyruvate + CTP -> Phosphoenolpyruvate + H+ + CDP | cytosol | 2.7.1.40 | WP_039864319.1 | -
pyruvate carboxylase | H2O + ATP + CO2 + Pyruvate -> ADP + Phosphate + Oxaloacetate + 2 H+ | cytosol | - | - | -
isopentadecanoyl-Diacylglycerol kinase | 1,2-Diisopentadecanoyl-sn-glycerol + ATP <-> 1,2-diisopentadecanoyl-sn-glycerol 3-phosphate + ADP | cytosol | 2.7.1.107 | WP_270189902.1 | -
isopentadecanoyl-phosphatidate cytidylyltransferase | CTP + 1,2-diisopentadecanoyl-sn-glycerol 3-phosphate -> PPi + H+ + CDP-1,2-diisopentadecanoylglycerol | cytosol | 2.7.7.41 | WP_006060157.1 | -
anteisopentadecanoyl-lipoteichoic acid synthesis (n=24), linked, N-acetylglucosamine substituted | Anteisopentadecanoyllipoteichoic acid (n=24), linked, unsubstituted + 24 UDP-N-acetylglucosamine <-> Anteisopentadecanoyllipoteichoic acid (n=24), linked, N-acetyl-D-glucosamine + 24 UDP | cytosol | 2.7.8.- | WP_270190334.1 | -
diacylglycerol kinase (n-C18:1) | 1,2-Diacyl-sn-glycerol dioctadec-11-enoyl + ATP <-> 1,2-dioctadec-11-enoyl-sn-glycerol 3-phosphate + ADP | cytosol | 2.7.1.107 | WP_270189902.1 | -
CDP-diacylglycerol synthetase (n-C18:1) | CTP + 1,2-dioctadec-11-enoyl-sn-glycerol 3-phosphate -> PPi + H+ + CDP-1,2-dioctadec-11-enoylglycerol | cytosol | 2.7.7.41 | WP_006060157.1 | -
diacylglycerol kinase (n-C16:0) | 1,2-Diacyl-sn-glycerol dihexadecanoyl + ATP -> 1,2-dihexadecanoyl-sn-glycerol 3-phosphate + ADP | cytosol | 2.7.1.107 | WP_270189902.1 | -
CDP-diacylglycerol synthetase (n-C16:0) | CTP + 1,2-dihexadecanoyl-sn-glycerol 3-phosphate -> PPi + H+ + CDP-1,2-dihexadecanoylglycerol | cytosol | 2.7.7.41 | WP_006060157.1 | -
guanylate kinase (GMP:dATP) | H+ + dATP + GMP <-> GDP + dADP | cytosol | - | WP_270190063.1 or WP_270190215.1 or WP_006057253.1 | -
Isomaltose 6-alpha-D-glucanohydrolase | Brachiose + H2O -> 2 D-Glucose | cytosol | 3.2.1.10 | WP_039865420.1 | -
RNA transcription | -> RNA transcription | cytosol | - | (WP_270191348.1 or WP_270191349.1) and WP_270191870.1 and WP_256173131.1 and WP_234973146.1 and WP_020226066.1 and (WP_270191348.1 or WP_270191349.1) and WP_270190410.1 | -
murein D,D-carboxypeptidase (murein5p4p) (periplasm) | two linked disacharide pentapeptide and tetrapeptide murein units (uncrosslinked, middle of chain) + H2O <-> D-Alanine + two linked disacharide tetrapeptide murein units (uncrosslinked, middle of chain) | cytosol | 3.4.16.4 | WP_270191194.1 or WP_270191291.1 or WP_270190773.1 or WP_270190935.1 or WP_270190068.1 or WP_270189943.1 or WP_270191867.1 | -
murein D,D-carboxypeptidase (murein5px4p) (periplasm) | two disacharide linked murein units, pentapeptide crosslinked tetrapeptide (A2pm->D-ala) (middle of chain) + H2O <-> D-Alanine + two disacharide linked murein units, tetrapeptide corsslinked tetrapeptide (A2pm->D-ala) (middle of chain) | cytosol | 3.4.16.4 | WP_270191194.1 or WP_270191291.1 or WP_270190773.1 or WP_270190935.1 or WP_270190068.1 or WP_270189943.1 or WP_270191867.1 | -
D-alanine-poly(phosphoribitol) ligase | 45 ATP + 45 D-Alanine + Prenol-45n teichoic acid -> Prenol-45n teichoic acid-alanine substituted + 45 PPi + 45 AMP + 90 H+ | cytosol | 6.1.1.13 | - | -
stearoyl-lipoteichoic acid synthesis (n=24), unlinked, D-alanine substituted | 24 ATP + 24 D-Alanine + Stearoyllipoteichoic acid (n=24), linked, unsubstituted -> 24 PPi + 24 AMP + 48 H+ + Stearoyllipoteichoic acid (n=24), linked, D-alanine substituted | cytosol | - | - | -
murein D,D-endopeptidase (murein4px4p) (periplasm) | two disacharide linked murein units, tetrapeptide corsslinked tetrapeptide (A2pm->D-ala) (middle of chain) + H2O <-> two linked disacharide tetrapeptide murein units (uncrosslinked, middle of chain) | cytosol | - | WP_270191194.1 or WP_270191291.1 or WP_270190773.1 or WP_270190935.1 or WP_270190068.1 or WP_270189943.1 or WP_270191867.1 | -
aldehyde dehydrogenase (aminoacetaldehyde, NAD) | Aminoacetaldehyde + H2O + NAD -> NADH + Glycine + 2 H+ | cytosol | - | WP_006060066.1 | -
Acetyl-CoA:maltose O-acetyltransferase | Acetyl-CoA + Maltose -> Acetyl-maltose + CoA | cytosol | 2.3.1.79 | WP_270191665.1 | -
aminopeptidase | Ala-Leu + H2O -> L-Alanine + L-Leucine | cytosol | 3.4.13.18 | WP_270190717.1 or WP_006058586.1 or WP_270190659.1 or WP_270190859.1 or WP_270190717.1 | -
FACOAL170(anteiso) | fa12 + ATP + CoA -> fa12coa + PPi + AMP | cytosol | 6.2.1.3 | WP_006058810.1 | -
Protein biosynthesis | -> Protein biosynthesis | cytosol | - | (WP_156788887.1 and WP_006057432.1 and WP_270191158.1 and WP_006057562.1 and WP_270191890.1 and WP_117895991.1 and WP_006058568.1 and WP_006060527.1 and WP_006058581.1 and WP_039865011.1 and WP_020223152.1 and WP_006058578.1 and WP_117894400.1 and WP_039864391.1 and WP_006058588.1 and WP_006059536.1 and WP_006058741.1 and WP_006058572.1 and WP_006058885.1 and WP_006059109.1 and WP_006058569.1 and WP_039864127.1 and WP_270189949.1 and WP_006059537.1 and WP_006058565.1 and WP_270190943.1 and WP_039865030.1 and WP_006058394.1 and WP_006058575.1 and WP_270189950.1 and WP_072685186.1 and WP_072685654.1 and WP_270190808.1 and WP_006058567.1 and WP_117894569.1 and WP_240281466.1 and WP_270189870.1 and WP_006058583.1 and WP_006060887.1 and WP_006058566.1 and WP_270191305.1 and (WP_039865037.1 or WP_006057355.1) and WP_270190812.1 and WP_006058571.1 and WP_270189915.1 and WP_006060229.1 and WP_006058574.1 and WP_006060882.1 and WP_270191347.1 and WP_072685406.1 and WP_270192092.1 and WP_039864159.1 and WP_006057560.1 and WP_008979808.1 and WP_006058545.1 and WP_270191893.1 and WP_039865027.1 and WP_006058582.1 and WP_006058591.1 and WP_039864337.1 and WP_270190793.1 and WP_006058230.1 and WP_006058954.1 and WP_039864122.1 and WP_270191892.1 and WP_006058589.1 and WP_006058570.1 and WP_270191575.1 and WP_006058573.1 and WP_006060525.1 and WP_006058576.1) or WP_006057333.1 or WP_270190331.1 or WP_006057336.1 | -
isohexadecanoyl-Diacylglycerol kinase | 1,2-Diisohexadecanoyl-sn-glycerol + ATP -> ADP + 1,2-diisohexadecanoyl-sn-glycerol 3-phosphate | cytosol | 2.7.1.107 | WP_270189902.1 | -
isohexadecanoyl-phosphatidate cytidylyltransferase | 1,2-diisohexadecanoyl-sn-glycerol 3-phosphate + CTP -> CDP-1,2-diisohexadecanoylglycerol + PPi + H+ | cytosol | 2.7.7.41 | WP_006060157.1 | -
Lysophospholipase L2 (2-acylglycerophosphoglycerol, n-C14:1) | 2-Acyl-sn-glycero-3-phosphoglycerol tetradec-7-enoyl + H2O -> H+ + Glycerophosphoglycerol + tetradecenoate | cytosol | 3.1.1.5 | WP_006058883.1 | -
diacylglycerol kinase (n-C18:0) | 1,2-Diacyl-sn-glycerol dioctadecanoyl + ATP -> ADP + 1,2-dioctadecanoyl-sn-glycerol 3-phosphate | cytosol | 2.7.1.107 | WP_270189902.1 | -
CDP-diacylglycerol synthetase (n-C18:0) | 1,2-dioctadecanoyl-sn-glycerol 3-phosphate + CTP -> CDP-1,2-dioctadecanoylglycerol + PPi + H+ | cytosol | 2.7.7.41 | WP_006060157.1 | -
Maltodextrin glucosidase (dextrin) | Dextrin + 5 H2O -> 6 D-Glucose | cytosol | - | WP_039865420.1 | -
3-Phospho-D-glyceroyl phosphate phosphohydrolase | H2O + 1,3-Bisphospho-D-glycerate -> Phosphate + H+ + 3-Phosphoglycerate | cytosol | 3.6.1.7 | WP_039864864.1 | -
ATP:D-fructose 6-phosphotransferase | D-Fructose + ATP -> ADP + H+ + D-fructose-6-phosphate | cytosol | 2.7.1.1, 2.7.1.4 | WP_270190723.1 or WP_270190559.1 | -
D-mannose-6-phosphate aldose-ketose-isomerase | D-mannose-6-phosphate <-> D-fructose-6-phosphate | cytosol | 5.3.1.8 | WP_270190561.1 | -
D-glucose-6-phosphate aldose-ketose-isomerase | D-glucose-6-phosphate <-> D-fructose-6-phosphate | cytosol | 5.3.1.9 | WP_270191027.1 or WP_006058770.1 | -
Arbutin 6-phosphate glucohydrolase | H2O + Arbutin-6P <-> D-glucose-6-phosphate + Quinol | cytosol | 3.2.1.86 | WP_270191816.1 or WP_270191026.1 or WP_270192139.1 or WP_039864942.1 or WP_270191274.1 or WP_270191837.1 or WP_270190697.1 or WP_270191606.1 or WP_270190521.1 or WP_270191900.1 or WP_270191589.1 or WP_270191520.1 or WP_270190511.1 or WP_270190479.1 or WP_270192153.1 or WP_270191454.1 or WP_270191612.1 or WP_270190270.1 or WP_270191605.1 or WP_270192122.1 or WP_270190024.1 or WP_270191440.1 | -
6-phospho-beta-glucosidase | H2O + Salicin-6P -> D-glucose-6-phosphate + Saligenin | cytosol | - | WP_270191816.1 or WP_270191026.1 or WP_270192139.1 or WP_039864942.1 or WP_270191274.1 or WP_270191837.1 or WP_270190697.1 or WP_270191606.1 or WP_270190521.1 or WP_270191900.1 or WP_270191589.1 or WP_270191520.1 or WP_270190511.1 or WP_270190479.1 or WP_270192153.1 or WP_270191454.1 or WP_270191612.1 or WP_270190270.1 or WP_270191605.1 or WP_270192122.1 or WP_270190024.1 or WP_270191440.1 | -
isoheptadecanoyl-Diacylglycerol kinase | 1,2-Diisoheptadecanoyl-sn-glycerol + ATP <-> 1,2-diisoheptadecanoyl-sn-glycerol 3-phosphate + ADP | cytosol | 2.7.1.107 | WP_270189902.1 | -
isoheptadecanoyl-phosphatidate cytidylyltransferase | CTP + 1,2-diisoheptadecanoyl-sn-glycerol 3-phosphate -> PPi + H+ + CDP-1,2-diisoheptadecanoylglycerol | cytosol | 2.7.7.41 | WP_006060157.1 | -
isopentadecanoyl-lipoteichoic acid synthesis (n=24), linked, N-acetylglucosamine substituted | Isopentadecanoyllipoteichoic acid (n=24), linked, unsubstituted + 24 UDP-N-acetylglucosamine <-> Isopentadecanoyllipoteichoic acid (n=24), linked, N-acetyl-D-glucosamine + 24 UDP | cytosol | 2.7.8.- | WP_270190334.1 | -
anteisopentadecanoyl-Diacylglycerol kinase | 1,2-Dianteisopentadecanoyl-sn-glycerol + ATP <-> ADP + 1,2-dianteisopentadecanoyl-sn-glycerol 3-phosphate | cytosol | 2.7.1.107 | WP_270189902.1 | -
anteisopentadecanoyl-phosphatidate cytidylyltransferase | 1,2-dianteisopentadecanoyl-sn-glycerol 3-phosphate + CTP -> PPi + H+ + CDP-1,2-dianteisopentadecanoylglycerol | cytosol | 2.7.7.41 | WP_006060157.1 | -
Lysophospholipase L2 (2-acylglycerophosphoethanolamine, n-C14:1) | 2-Acyl-sn-glycero-3-phosphoethanolamine tetradec-7-enoyl + H2O -> H+ + Glycerophosphoethanolamine + tetradecenoate | cytosol | 3.1.1.5 | WP_006058883.1 | -
FACOAL140(ISO) | fa1 + ATP + CoA -> fa1coa + PPi + AMP | cytosol | 6.2.1.3 | WP_006058810.1 | -
Glycolate oxidase | Glycolate + Ubiquinone-8 <-> Glyoxalate + Ubiquinol-8 | cytosol | - | WP_270191988.1 | -
aldehyde dehydrogenase (glyoxylate, NAD) | H2O + NAD + Glyoxalate <-> Oxalate + NADH + 2 H+ | cytosol | - | WP_006060066.1 | -
RXN-13329 | NH3 + Glyoxalate -> Iminoglycine + H2O | cytosol | - | - | -
PPTT | Isopentenyldiphosphate + pendp -> PPi + H+ + all-trans-Hexaprenyl diphosphate | cytosol | 2.5.1.-, 2.5.1.33 | WP_006058734.1 | -
trans-hexaprenyltranstransferase | Isopentenyldiphosphate + all-trans-Hexaprenyl diphosphate -> all-trans-Heptaprenyl diphosphate + PPi + H+ | cytosol | 2.5.1.-, 2.5.1.30 | WP_006058734.1 | -
rxn12008 | Isopentenyldiphosphate + all-trans-Heptaprenyl diphosphate -> Farnesylfarnesylgeraniol + PPi + H+ | cytosol | 2.5.1.- | - | -
FACOAL170(ISO) | fa11 + ATP + CoA -> fa11coa + PPi + AMP | cytosol | 6.2.1.3 | WP_006058810.1 | -
Lysophospholipase L1 (2-acylglycerophosphoethanolamine, n-C18:0) (periplasm) | H2O + H+ + L-2-Lysophosphatidylethanolamine -> Glycerophosphoethanolamine + ocdca | cytosol | 3.1.1.5 | WP_006058883.1 | -
FACOAL150(ISO) | fa3 + ATP + CoA -> fa3coa + PPi + AMP | cytosol | 6.2.1.3 | WP_006058810.1 | -
Dihydrolipoamide:NAD+ oxidoreductase | Dihydrolipoamide + NAD <-> Lipoamide + NADH + H+ | cytosol | 1.8.1.4 | WP_270190613.1 or WP_270191383.1 | -
isohexadecanoyl-lipoteichoic acid synthesis (n=24), linked, N-acetylglucosamine substituted | Isohexadecanoyllipoteichoic acid (n=24), linked, unsubstituted + 24 UDP-N-acetylglucosamine <-> Isohexadecanoyllipoteichoic acid (n=24), linked, N-acetyl-D-glucosamine + 24 UDP | cytosol | 2.7.8.- | WP_270190334.1 | -
Lysophospholipase L2 (2-acylglycerophosphotidate, n-C14:1) | 2-tetradec-7-enoyl-sn-glycerol 3-phosphate + H2O -> 2 H+ + Glycerol-3-phosphate + tetradecenoate | cytosol | 3.1.1.5 | WP_006058883.1 | -
murein D,D-endopeptidase (murein4px4px4p) (periplasm) | three disacharide linked murein units (tetrapeptide crosslinked tetrapeptide (A2pm->D-ala) & tetrapeptide corsslinked tetrapeptide (A2pm->D-ala)) (middle of chain) + H2O <-> three disacharide linked murein units (tetrapeptide crosslinked tetrapeptide (A2pm->D-ala), one uncrosslinked tetrapaptide) (middle of chain) | cytosol | - | WP_270191194.1 or WP_270191291.1 or WP_270190773.1 or WP_270190935.1 or WP_270190068.1 or WP_270189943.1 or WP_270191867.1 | -
diacylglycerol kinase (n-C12:0) | 1,2-Diacyl-sn-glycerol didodecanoyl + ATP -> ADP + 1,2-didodecanoyl-sn-glycerol 3-phosphate | cytosol | 2.7.1.107 | WP_270189902.1 | -
CDP-diacylglycerol synthetase (n-C12:0) | 1,2-didodecanoyl-sn-glycerol 3-phosphate + CTP -> CDP-1,2-didodecanoylglycerol + PPi + H+ | cytosol | 2.7.7.41 | WP_006060157.1 | -
6-phospho-beta-D-glucosyl-(1->4)-D-glucose 6-phosphoglucohydrolase | cellobiose 6-phoshate + H2O -> D-Glucose + D-glucose-6-phosphate | cytosol | 3.2.1.86 | WP_270191816.1 or WP_270191026.1 or WP_270192139.1 or WP_039864942.1 or WP_270191274.1 or WP_270191837.1 or WP_270190697.1 or WP_270191606.1 or WP_270190521.1 or WP_270191900.1 or WP_270191589.1 or WP_270191520.1 or WP_270190511.1 or WP_270190479.1 or WP_270192153.1 or WP_270191454.1 or WP_270191612.1 or WP_270190270.1 or WP_270191605.1 or WP_270192122.1 or WP_270190024.1 or WP_270191440.1 | -
myristoyl-lipoteichoic acid synthesis (n=24), linked, N-acetylglucosamine substituted | Myristoyllipoteichoic acid (n=24), linked, unsubstituted + 24 UDP-N-acetylglucosamine <-> Myristoyllipoteichoic acid (n=24), linked, N-acetyl-D-glucosamine + 24 UDP | cytosol | 2.7.8.- | WP_270190334.1 | -
Cystathionine L-homocysteine-lyase (deaminating) | Cystathionine + H2O -> NH3 + Pyruvate + Homocysteine | cytosol | 4.4.1.8 | WP_270190878.1 | -
isotetradecanoyl-Diacylglycerol kinase | 1,2-Diisotetradecanoyl-sn-glycerol + ATP <-> ADP + 1,2-diisotetradecanoyl-sn-glycerol 3-phosphate | cytosol | 2.7.1.107 | WP_270189902.1 | -
isotetradecanoyl-phosphatidate cytidylyltransferase | 1,2-diisotetradecanoyl-sn-glycerol 3-phosphate + CTP -> CDP-1,2-diisotetradecanoylglycerol + PPi + H+ | cytosol | 2.7.7.41 | WP_006060157.1 | -
isotetradecanoyl-lipoteichoic acid synthesis (n=24), linked, N-acetylglucosamine substituted | Isotetradecanoyllipoteichoic acid (n=24), linked, unsubstituted + 24 UDP-N-acetylglucosamine <-> Isotetradecanoyllipoteichoic acid (n=24), linked, N-acetyl-D-glucosamine + 24 UDP | cytosol | 2.7.8.- | WP_270190334.1 | -
diacylglycerol kinase (n-C14:0) | 1,2-Diacyl-sn-glycerol ditetradecanoyl + ATP -> ADP + 1,2-ditetradecanoyl-sn-glycerol 3-phosphate | cytosol | 2.7.1.107 | WP_270189902.1 | -
CDP-diacylglycerol synthetase (n-C14:0) | 1,2-ditetradecanoyl-sn-glycerol 3-phosphate + CTP -> PPi + H+ + CDP-1,2-ditetradecanoylglycerol | cytosol | 2.7.7.41 | WP_006060157.1 | -
diacylglycerol kinase (n-C16:1) | 1,2-Diacyl-sn-glycerol dihexadec-9-enoyl + ATP -> ADP + 1,2-dihexadec-9-enoyl-sn-glycerol 3-phosphate | cytosol | 2.7.1.107 | WP_270189902.1 | -
CDP-diacylglycerol synthetase (n-C16:1) | 1,2-dihexadec-9-enoyl-sn-glycerol 3-phosphate + CTP -> CDP-1,2-dihexadec-9-enoylglycerol + PPi + H+ | cytosol | 2.7.7.41 | WP_006060157.1 | -
rxn42230_c0 | Reduced-Flavoproteins + 2 Cbi(II) + 2 ATP <-> Oxidized-Flavoproteins + 3 H+ + 2 Triphosphate + 2 Adenosyl cobinamide | cytosol | 2.5.1.17 | WP_270190540.1 | -
adenylate kinase (Inorganic triphosphate) | AMP + Triphosphate <-> ADP + PPi | cytosol | - | WP_006058585.1 | -
rxn04132 | 5-Hydroxyisourate + H2O -> CO2 + H+ + (R)-Allantoin | cytosol | - | - | -
rxn04133 | H2O + 5-Hydroxyisourate -> Allantoin + CO2 + H+ | cytosol | - | - | -
O-Succinylbenzoyl-CoA 1,4-dihydroxy-2-naphthoate-lyase | Succinylbenzoyl-CoA -> CoA + 1-4-Dihydroxy-2-naphthoate | cytosol | 4.1.3.36 | - | -
TECA4S | 30 UDP-N-acetyl-D-galactosamine + H2O + 30 UDP-glucose -> 30 UDP + 30 H+ + 30 UMP + tcam | cytosol | - | - | -
stearoyl-UDP-glucosyltransferase (monoglucosyl) | UDP-glucose + 1,2-Diacyl-sn-glycerol dioctadecanoyl -> Monoglucosyl-1,2 distearoylglycerol + UDP | cytosol | - | - | -
stearoyl-UDP-glucosyltransferase (diglucosyl) | UDP-glucose + Monoglucosyl-1,2 distearoylglycerol -> UDP + Diglucosyl-1,2 distearoylglycerol | cytosol | - | - | -
stearoyl-lipoteichoic acid synthesis (n=24), linked, unsubstituted | Diglucosyl-1,2 distearoylglycerol + 24 CDPglycerol -> 24 CMP + 24 H+ + Stearoyllipoteichoic acid (n=24), linked, unsubstituted | cytosol | 2.7.8.12 | - | -
stearoyl-lipoteichoic acid synthesis (n=24), linked, N-acetylglucosamine substituted | Stearoyllipoteichoic acid (n=24), linked, unsubstituted + 24 UDP-N-acetylglucosamine <-> Stearoyllipoteichoic acid (n=24), linked, N-acetyl-D-glucosamine + 24 UDP | cytosol | 2.7.8.- | WP_270190334.1 | -
stearoyl-lipoteichoic acid synthesis (n=24), linked, glucose substituted | 24 UDP-glucose + Stearoyllipoteichoic acid (n=24), linked, unsubstituted -> 24 UDP + Stearoyllipoteichoic acid (n=24), linked, glucose substituted | cytosol | 2.4.1.52 | - | -
Adenosine 3',5'-bisphosphate 3'-phosphohydrolase | H2O + Adenosine 3-5-bisphosphate -> Phosphate + AMP | cytosol | 3.1.3.7 | - | -
CDP-glycerol:poly(glycerophosphate) glycerophosphotransferase | 45 CDPglycerol + N-Acetyl-beta-D-mannosaminyl-1,4-N-acetyl-D- glucosaminyldiphosphoundecaprenol -> 45 CMP + 45 H+ + Prenol-45n teichoic acid | cytosol | 2.7.8.12 | - | -
Poly(glycerol-phosphate) alpha-glucosyltransferase | Prenol-45n teichoic acid + 45 UDP-glucose -> 45 UDP + Prenol-45n teichoic acid-glucose substituted | cytosol | 2.4.1.52 | - | -
CYSTATHIONASE-RXN | H2O + (2R)-2-azaniumyl-4-{[(2R)-2-azaniumyl-2-carboxylatoethyl]sulfanyl}butanoate -> L-Cysteine + L-Homoserine | cytosol | - | - | -
uridine phosphorylase | Phosphate + Deoxyuridine -> Uracil + Ribose 1-phosphate | cytosol | - | - | -
fumarate reductase | Menaquinol 8 + Fumarate <-> Menaquinone 8 + Succinate | cytosol | 1.3.99.1 | WP_270190550.1 or WP_270192073.1 or WP_270191217.1 or WP_270191856.1 or WP_270191720.1 or WP_006058144.1 or WP_270191558.1 or WP_270191519.1 or WP_006060174.1 | -
fumarate reductase | 2-Demethylmenaquinol 8 + Fumarate <-> 2-Demethylmenaquinone 8 + Succinate | cytosol | 1.3.99.1 | WP_270190550.1 or WP_270192073.1 or WP_270191217.1 or WP_270191856.1 or WP_270191720.1 or WP_006058144.1 or WP_270191558.1 or WP_270191519.1 or WP_006060174.1 | -
Glycolate oxidase | Glycolate + 2-Demethylmenaquinone 8 -> Glyoxalate + 2-Demethylmenaquinol 8 | cytosol | - | WP_270191988.1 | -
S-adenosylmethione:2-demethylmenaquinone methyltransferase | S-Adenosyl-L-methionine + 2-Demethylmenaquinone 8 -> S-Adenosyl-homocysteine + H+ + Menaquinone 8 | cytosol | - | - | -
L-Lactate dehydrogenase (menaquinone) | L-Lactate + Menaquinone 8 -> Pyruvate + Menaquinol 8 | cytosol | 1.1.2.3 | WP_270191999.1 or WP_270192005.1 | -
Glycolate oxidase | Glycolate + Menaquinone 8 -> Glyoxalate + Menaquinol 8 | cytosol | - | WP_270191988.1 | -